One subsystem of KBase model GCF_000265295.1, a genome-scale metabolic model of Sulfurospirillum barnesii SES-3: 3 reactions and 3 genes.
The model file names no subsystems; reactions are grouped by the subsystem or pathway that their identifiers have in BiGG, VMH, KEGG or MetaCyc, so a group may be only a fragment of its pathway.

- L-Aspartate + H+ → CO2 + beta-Alanine in the cytosol. L-aspartate 1-carboxy-lyase (beta-alanine-forming) (EC 4.1.1.11, 4.1.1.15), encoded by SULBA_RS10145. KEGG R00489.
- NADH + 2 H+ + beta-Alanine ⇌ H2O + NAD + 3-Aminopropanal in the cytosol. 3-aminopropanal:NAD+ oxidoreductase (EC 1.2.1.-, 1.2.1.19, 1.2.1.3), encoded by SULBA_RS01645. KEGG R00904.
- ATP + beta-Alanine + Pantoate → PPi + AMP + 2 H+ + PAN in the cytosol. (R)-Pantoate:beta-alanine ligase (AMP-forming) (EC 6.3.2.1), encoded by SULBA_RS02400. KEGG R02473.

Subsystem: beta-Alanine metabolism